One subsystem of AGORA2 Enterococcus faecium 504, a genome-scale metabolic model of Enterococcus faecium 504, version 2.01: 4 reactions and 2 genes.

1. Chloramphenicol Microbiota nitroreduction
   Chloramphenicol + H+ + NADPH <=> H2O + NADP+ + Nitrosochloramphenicol  (cytosol)
   Genes: 1134805.3.2361.peg

2. Clonazepam Microbiota nitroreduction
   Clonazepam + 3 H+ + 3 NADPH <=> 7-Aminoclonazepam + 2 H2O + 3 NADP+  (cytosol)
   Genes: 1134805.3.2361.peg

3. Cytidine Deaminase (Gemcitabine)
   Gemcitabine + H2O + H+ => 2,2-Difluorodeoxyuridine + Ammonium  (cytosol)
   Genes: 1134805.3.1483.peg

4. Nitrazepam Microbiota nitroreduction
   3 H+ + 3 NADPH + Nitrazepam, Benzalin, Neozepam <=> 7-Amino Nitrozepam + 2 H2O + 3 NADP+  (cytosol)
   Genes: 1134805.3.2361.peg

Subsystem: Drug metabolism